AGORA2 Streptococcus agalactiae str Gottschalk 13227: Glycolysis/gluconeogenesis
Organism: Streptococcus agalactiae str Gottschalk 13227
34 reactions and 45 genes.

reaction | equation | compartment | EC | gene rule | PMID
6PHBG: 6-phospho-beta-glucosidase | H2O + Salicin 6-phosphate → 2-(Hydroxymethyl)phenol + D-Glucose 6-phosphate | cytosol | 3.2.1.86 | SAG0210_RS119840 or WP_000215675.1 or WP_000989485.1 or SAG0210_RS118420 | -
G6PI: alpha-D-Glucose 6-phosphate ketol-isomerase | D-Glucose 6-phosphate ⇌ beta-D-glucose 6-phosphate | cytosol | 5.3.1.9 | SAG0210_RS114655 or QOR44_RS02235 [WP_000148892.1] | -
G6PI3: beta-D-Glucose 6-phosphate ketol-isomerase | beta-D-glucose 6-phosphate ⇌ D-Fructose 6-phosphate | cytosol | 5.3.1.9 | SAG0210_RS114655 or QOR44_RS02235 [WP_000148892.1] | -
PFK: Phosphofructokinase | ATP + D-Fructose 6-phosphate → ADP + D-Fructose 1,6-bisphosphate + H+ | cytosol | 2.7.1.11 | 1105238.3.544_22.peg | -
FBA: Fructose-Bisphosphate Aldolase | D-Fructose 1,6-bisphosphate ⇌ Dihydroxyacetone phosphate + Glyceraldehyde 3-phosphate | cytosol | 4.1.2.13 | 1105238.3.1420_5.peg | -
TPI: Triose-Phosphate Isomerase | Dihydroxyacetone phosphate ⇌ Glyceraldehyde 3-phosphate | cytosol | 5.3.1.1 | 1105238.3.697_45.peg | -
D_GLY3PRi: glyceraldehyde-3-phosphate dehydrogenase (NADP+) irreversible | Glyceraldehyde 3-phosphate + H2O + NADP+ → 3-Phospho-D-glycerate + 2 H+ + NADPH | cytosol | - | SAG0210_RS118575 | -
PGK: Phosphoglycerate Kinase | 3-Phospho-D-glycerate + ATP ⇌ 3-Phospho-D-glyceroyl phosphate + ADP | cytosol | 2.7.2.3 | 1105238.3.1115_30.peg | -
GAPD: Glyceraldehyde-3-Phosphate Dehydrogenase | Glyceraldehyde 3-phosphate + NAD+ + phosphate ⇌ 3-Phospho-D-glyceroyl phosphate + H+ + NADH | cytosol | 1.2.1.12, 1.2.1.59 | - | -
GAPD_NADP: D-Glyceraldehyde-3-phosphate:NADP+ oxidoreductase(phosphorylating) | Glyceraldehyde 3-phosphate + NADP+ + phosphate ⇌ 3-Phospho-D-glyceroyl phosphate + H+ + NADPH | cytosol | 1.2.1.13, 1.2.1.59 | 1105238.3.637_12.peg | -
PGM: Phosphoglycerate Mutase | D-Glycerate 2-phosphate ⇌ 3-Phospho-D-glycerate | cytosol | 5.4.2.1, 5.4.2.11, 5.4.2.12 | 1105238.3.696_33.peg | -
FBP: Fructose-Bisphosphatase | D-Fructose 1,6-bisphosphate + H2O → D-Fructose 6-phosphate + phosphate | cytosol | 3.1.3.11 | 1105238.3.1828_9.peg | -
PGI: Glucose-6-Phosphate Isomerase | D-Glucose 6-phosphate ⇌ D-Fructose 6-phosphate | cytosol | 5.3.1.9 | 1105238.3.1454_27.peg | -
PGMT: Phosphoglucomutase | D-Glucose 1-phosphate ⇌ D-Glucose 6-phosphate | cytosol | 5.4.2.2, 5.4.2.5, 5.4.2.8 | QOR44_RS02715 [WP_001106845.1] or SAG0210_RS119670 or WP_000222543.1 | -
6PHBG2: Salicin 6 phosphate glucohydrolase | H2O + Salicin 6-phosphate → 2-(Hydroxymethyl)phenol + beta-D-glucose 6-phosphate | cytosol | 3.2.1.86 | (SAG0210_RS119840 or SAG0210_RS118420 or WP_000989485.1 or WP_000215675.1) or (SAG0210_RS118420 or WP_000989485.1 or WP_000215675.1 or SAG0210_RS119840) | -
AB6PGH: Arbutin 6-phosphate glucohydrolase | Arbutin 6-phosphate + H2O → D-Glucose 6-phosphate + Hydroquinone | cytosol | 3.2.1.86 | SAG0210_RS119840 or WP_000989485.1 or WP_000215675.1 or SAG0210_RS118420 | -
AB6PGH2: Arbutin 6-phosphate glucohydrolase | Arbutin 6-phosphate + H2O → beta-D-glucose 6-phosphate + Hydroquinone | cytosol | 3.2.1.86 | (WP_000989485.1 or WP_000215675.1 or SAG0210_RS118420 or SAG0210_RS119840) or (SAG0210_RS118420 or WP_000989485.1 or WP_000215675.1 or SAG0210_RS119840) | -
ALCD2x: alcohol dehydrogenase (ethanol) | Ethanol + NAD+ ⇌ Acetaldehyde + H+ + NADH | cytosol | 1.1.1.1, 1.1.1.71 | (SAG0210_RS117635 or QOR44_RS07990 [WP_001200719.1]) or (SAG0210_RS117635 or QOR44_RS07990 [WP_001200719.1]) | -
ALDD2x: Aldehyde Dehydrogenase (Acetaldehyde, NAD) | Acetaldehyde + H2O + NAD+ → Acetate + 2 H+ + NADH | cytosol | 1.2.1.3, 1.2.1.5 | WP_000323650.1 | -
ACS: Acetyl Coenzyme A Synthetase | Acetate + ATP + CoA → Acetyl-CoA + AMP + Diphosphate | cytosol | 6.2.1.1 | - | -
PDHbr: pyruvate dehydrogenase (dihydrolipoamide) reversible | S-Acetyldihydrolipoamide + CoA ⇌ Acetyl-CoA + dihydrolipoamide | cytosol | 2.3.1.12 | SAG0210_RS118845 | -
PDHc: pyruvate dehydrogenase (dihydrolipoamide dehydrogenase) | dihydrolipoamide + NAD+ → H+ + lipoamide + NADH | cytosol | 1.8.1.4 | SAG0210_RS118850 or SAG0210_RS114900 | -
ALDD8x: aldehyde dehydrogenase D glyceraldehyde NAD | D-Glyceraldehyde + H2O + NAD+ → D-glycerate + 2 H+ + NADH | cytosol | - | WP_000323650.1 | -
BGLA1: 6-phospho-beta-glucosidase | 6-Phospho-beta-D-glucosyl-(1,4)-D-glucose + H2O → D-Glucose 6-phosphate + D-glucose | cytosol | 3.2.1.86 | (SAG0210_RS119840 or WP_000989485.1 or WP_000215675.1 or SAG0210_RS118420) or (SAG0210_RS118420 or WP_000215675.1 or WP_000989485.1 or SAG0210_RS119840) | -
GALM1r: aldose 1-epimerase (glucose), reversible | beta D-glucose ⇌ D-glucose | cytosol | 5.1.3.3 | QOR44_RS02455 [WP_000119699.1] or SAG0210_RS116665 | -
HEX1: Hexokinase (D-Glucose:ATP) | ATP + D-glucose → ADP + D-Glucose 6-phosphate + H+ | cytosol | 2.7.1.1, 2.7.1.2 | SAG0210_RS116810 or WP_017650703.1 | -
ENO: Enolase | D-Glycerate 2-phosphate ⇌ H2O + Phosphoenolpyruvate | cytosol | 4.2.1.11 | 1105238.3.186_3.peg | -
PYK: Pyruvate Kinase | ADP + H+ + Phosphoenolpyruvate → ATP + Pyruvate | cytosol | 2.7.1.40 | 1105238.3.543_36.peg | -
LDH_L: L-Lactate Dehydrogenase | L-lactate + NAD+ ⇌ H+ + NADH + Pyruvate | cytosol | 1.1.1.27 | (WP_000197060.1 or QOR44_RS04470 [WP_000127487.1] or SAG0210_RS114825 or SAG0210_RS119080) or (WP_000197060.1 or SAG0210_RS119080 or QOR44_RS04470 [WP_000127487.1] or SAG0210_RS114825) | -
PPDK: Pyruvate,phosphate dikinase. | ATP + phosphate + Pyruvate → AMP + H+ + Phosphoenolpyruvate + Diphosphate | cytosol | 2.7.9.1 | WP_000448264.1 or SAG0210_RS112440 | -
FRUK: fructose-1-phosphate kinase | ATP + D-Fructose 1-phosphate → ADP + D-Fructose 1,6-bisphosphate + H+ | cytosol | 2.7.1.56 | (WP_000640758.1 or SAG0210_RS114280) and (WP_000604244.1 or SAG0210_RS115740) | -
GLGC: glucose-1-phosphate adenylyltransferase | ATP + D-Glucose 1-phosphate + H+ → ADP alpha-D-glucoside(2-) + Diphosphate | cytosol | 2.7.7.27 | SAG0210_RS118725 and (SAG0210_RS118720 or WP_000787290.1) | -
HEXb: ATPD-glucose 6-phosphotransferase | ATP + beta D-glucose → ADP + beta-D-glucose 6-phosphate + H+ | cytosol | 2.7.1.1 | WP_017650703.1 or SAG0210_RS116810 | -
PFK_2: Phosphofructokinase | ATP + D-Tagatose 6-phosphate → ADP + H+ + D-Tagatose 1,6-biphosphate | cytosol | 2.7.1.11 | ((WP_000604244.1 or SAG0210_RS115740) and (SAG0210_RS114280 or WP_000640758.1)) or SAG0210_RS118995 or SAG0210_RS115985 | -

Genes: SAG0210_RS119840, WP_000215675.1, WP_000989485.1, SAG0210_RS118420, SAG0210_RS117635, QOR44_RS07990, WP_000323650.1, SAG0210_RS118575, 1105238.3.186_3.peg, 1105238.3.1420_5.peg, 1105238.3.1828_9.peg, WP_000640758.1, SAG0210_RS114280, WP_000604244.1, SAG0210_RS115740, SAG0210_RS114655, QOR44_RS02235, QOR44_RS02455, SAG0210_RS116665, 1105238.3.637_12.peg, SAG0210_RS118725, SAG0210_RS118720, WP_000787290.1, SAG0210_RS116810, WP_017650703.1, WP_000197060.1, QOR44_RS04470, SAG0210_RS114825, SAG0210_RS119080, SAG0210_RS118845, SAG0210_RS118850, SAG0210_RS114900, 1105238.3.544_22.peg, SAG0210_RS118995, SAG0210_RS115985, 1105238.3.1454_27.peg, 1105238.3.1115_30.peg, 1105238.3.696_33.peg, QOR44_RS02715, SAG0210_RS119670, WP_000222543.1, WP_000448264.1, SAG0210_RS112440, 1105238.3.543_36.peg, 1105238.3.697_45.peg